One subsystem of filtered-Reactions.tbl (DriesClose/Validation-PaRMMoSaHN), a genome-scale metabolic model of an organism or community that the file does not name: 7 reactions and 3 genes.

1. L-Cysteine hydrogen-sulfide-lyase (deaminating; pyruvate-forming), EC 4.4.1.1, 4.2.1.15
   H2O + L-Cysteine => H+ + Pyruvate + NH3 + H2S  (cytosol)
   Genes: EABAIN_00305 or EABAIN_04230 or EABAIN_10765

2. L-Cystine L-Cysteine-lyase (deaminating), EC 4.4.1.1, 4.2.1.15
   H2O + L-Cystine <=> Pyruvate + NH3 + Thiocysteine  (cytosol)
   Genes: EABAIN_00305 or EABAIN_04230 or EABAIN_10765

3. Cystathionine L-homocysteine-lyase (deaminating), EC 4.4.1.13, 4.4.1.6, 4.4.1.8
   H2O + Cystathionine => Pyruvate + NH3 + Homocysteine  (cytosol)
   Genes: EABAIN_00305 or EABAIN_04230

4. Selenocystathionine L-homocysteine-lyase (deaminating), EC 4.4.1.13, 4.4.1.6, 4.4.1.8
   H2O + Selenocystathionine => Pyruvate + NH3 + Selenohomocysteine  (cytosol)
   Genes: EABAIN_00305 or EABAIN_04230

5. S-Alkyl-L-cysteine alkylthiol-lyase (deaminating), EC 4.4.1.13, 4.4.1.6, 4.4.1.8
   H2O + H+ + S-Alkyl-L-cysteine => Pyruvate + NH3 + Alkyl thiol  (cytosol)
   Genes: EABAIN_00305 or EABAIN_04230

6. RS-CH2-CH(NH3+)COO- thiol-lyase (deaminating), EC 4.4.1.13, 4.4.1.6, 4.4.1.8
   H2O + H+ + S-Aryl-L-cysteine => Pyruvate + NH3 + RSH  (cytosol)
   Genes: EABAIN_00305 or EABAIN_04230

7. L-cystathionine L-homocysteine-lyase (deaminating; pyruvate-forming), EC 4.4.1.13, 4.4.1.6, 4.4.1.8
   H2O + (2R)-2-azaniumyl-4-{[(2R)-2-azaniumyl-2-carboxylatoethyl]sulfanyl}butanoate => Pyruvate + NH3 + Homocysteine  (cytosol)
   Genes: EABAIN_00305 or EABAIN_04230

Genes: EABAIN_00305, EABAIN_04230, EABAIN_10765

Subsystem: glucosinolate biosynthesis from tyrosine